Phosphatidylethanolamine Biosynthesis PE(22:1(13Z)/18:4(6Z,9Z,12Z,15Z)) (SMP0150756, PW152425)

Organism: Bos taurus
Category: Metabolite Pathway / Metabolic
Propagated by homology from SMP0015675

Summary
Phosphatidylethanolamines (PE) are a class of phospholipids that incorporate a phosphoric acid headgroup into a diacylglycerol backbone. They are the second most abundant phospholipid in eukaryotic cell membranes, and contrary to phosphatidylcholine, it is concentrated with phosphatidylserine in the cell membrane's inner leaflet. In Homo sapiens, there exist two phosphatidylethanolamine biosynthesis pathways. In the visualization, all enzymes that are dark green in colour are membrane-localized. The first pathway synthesizes phosphatidylethanolamine from ethanolamine via the Kennedy pathway. First, the cytosol-localized enzyme choline/ethanolamine kinase catalyzes the conversion of choline into phosphocholine. Second, choline-phosphate cytidylyltransferase, localized to the endoplasmic reticulum membrane, catalyzes the conversion of phosphocholine to CDP-choline. Last, choline/ethanolaminephosphotransferase catalyzes phosphatidylcholine biosynthesis from CDP-choline. It requires either magnesium or manganese ions as cofactors. Phosphatidylethanolamine is also synthesized from phosphatidylserine at the mitochondrial inner membrane by phosphatidylserine decarboxylase. Phosphatidylserine, itself, is synthesized using a base-exchange reaction with phosphatidylcholine. This reaction is catalyzed by phosphatidylserine synthase which is located in the endoplasmic reticulum membrane.

Proteins
Ethanolamine-phosphate cytidylyltransferase (PCYT2, Q5EA75)

Metabolites
Adenosine diphosphate; Adenosine triphosphate; Carbon dioxide; CDP-ethanolamine; Choline; Cytidine monophosphate; Cytidine triphosphate; DG(22:1(13Z)/18:4(6Z,9Z,12Z,15Z)/0:0); Ethanolamine; Hydrogen Ion; L-Serine; O-Phosphoethanolamine; PC(22:1(13Z)/18:4(6Z,9Z,12Z,15Z)); PE(22:1(13Z)/18:4(6Z,9Z,12Z,15Z)); Phosphatidylcholine; PS(22:1(13Z)/18:4(6Z,9Z,12Z,15Z)); Pyrophosphate

Reactions among these elements
1. Ethanolamine + Adenosine triphosphate => O-Phosphoethanolamine + Adenosine diphosphate + Hydrogen Ion; catalyst: Choline/ethanolamine kinase
2. Cytidine triphosphate + O-Phosphoethanolamine => Pyrophosphate + CDP-ethanolamine; catalyst: Ethanolamine-phosphate cytidylyltransferase (PCYT2)
3. CDP-ethanolamine + DG(22:1(13Z)/18:4(6Z,9Z,12Z,15Z)/0:0) => Cytidine monophosphate + PE(22:1(13Z)/18:4(6Z,9Z,12Z,15Z)); catalyst: Choline/ethanolaminephosphotransferase
4. PC(22:1(13Z)/18:4(6Z,9Z,12Z,15Z)) + L-Serine => Choline + PS(22:1(13Z)/18:4(6Z,9Z,12Z,15Z)); catalyst: Phosphatidylserine synthase
5. PS(22:1(13Z)/18:4(6Z,9Z,12Z,15Z)) => PE(22:1(13Z)/18:4(6Z,9Z,12Z,15Z)) + Carbon dioxide; catalyst: Phosphatidylserine decarboxylase

References
PMID 19393038, PMID 16305752, PMID 6859873